One subsystem of AGORA2 Salmonella enterica subsp enterica serovar Newport str CVM 22425, a genome-scale metabolic model of Salmonella enterica subsp enterica serovar Newport str CVM 22425, version 2.01: 5 reactions and 3 genes.

reaction | equation | compartment | EC | gene rule | PMID
GD1b synthase | CMP-N-acetyl-beta-neuraminate(2-) + ganglioside GM1 <=> CMP + GD1b + H+ | cytosol | - | WP_000348076.1 or SEEN425_RS01105 | -
GD2 synthase | N-Acetyl-D-galactosaminyl-1,4-beta-N-acetylneuraminyl-2,3-alpha-D- galactosyl-1,4-beta-D-glucosylceramide + CMP-N-acetyl-beta-neuraminate(2-) <=> CMP + GD2 + H+ | cytosol | - | SEEN425_RS01105 or WP_000348076.1 | -
GQ1 synthase | CMP-N-acetyl-beta-neuraminate(2-) + GT1a <=> CMP + GQ1 + H+ | cytosol | - | SEEN425_RS01105 or WP_000348076.1 | -
GT1b synthase | CMP-N-acetyl-beta-neuraminate(2-) + N-acetylneuraminosyl-D-galactosyl-N-acetyl-D-galactosaminyl-(N-acetylneuraminosyl)-D-galactosyl-D-glucosylceramide dianion <=> CMP + GT1b + H+ | cytosol | - | WP_000348076.1 or SEEN425_RS01105 | -
Sialidase, Cytosol (Neu2) | GT1b + H2O => N-acetylneuraminate + GD1b | cytosol | - | SEEN425_RS19250 | -

Genes: WP_000348076.1, SEEN425_RS01105, SEEN425_RS19250

Subsystem: O-glycan degradation